One subsystem of cels_275_mmc8 (chan-csu/OptForce_Bdoh), a genome-scale metabolic model of an organism or community that the file does not name: 11 reactions and 9 genes.
The model file names no subsystems; reactions are grouped by the subsystem or pathway that their identifiers have in BiGG, VMH, KEGG or MetaCyc, so a group may be only a fragment of its pathway.

- Nicotinate D-ribonucleoside + Phosphate <-> Ribose 1-phosphate + Niacin in the cytosol. Nicotinate D-ribonucleoside:orthophosphate ribosyltransferase (EC 2.4.2.1), encoded by CAETHG_RS00760.
- Nicotinate ribonucleotide + PPi <-> H+ + Niacin + PRPP in the cytosol. Nicotinate D-ribonucleotide:pyrophosphate phosphoribosyltransferase (EC 2.4.2.11), encoded by CAETHG_RS16830.
- Quinolinate + 2 H+ + PRPP -> CO2 + Nicotinate ribonucleotide + PPi in the cytosol. Nicotinate-nucleotide:pyrophosphate phosphoribosyltransferase (EC 2.4.2.19), encoded by (CAETHG_RS11775) or (CAETHG_RS02385).
- ATP + Nicotinate ribonucleotide <-> PPi + Deamido-NAD in the cytosol. ATP:nicotinamide-nucleotide adenylyltransferase (EC 2.7.7.1, 2.7.7.18), encoded by CAETHG_RS13930.
- ATP + NH3 + Deamido-NAD -> AMP + NAD + PPi in the cytosol. Deamino-NAD+:ammonia ligase (AMP-forming) (EC 6.3.1.5, 6.3.5.1), encoded by CAETHG_RS13685.
- ATP + H2O + Deamido-NAD + L-Glutamine -> AMP + NAD + PPi + L-Glutamate in the cytosol. Deamido-NAD+:L-glutamine amido-ligase (AMP-forming) (EC 6.3.5.1), encoded by CAETHG_RS13685.
- Phosphate + N-Ribosylnicotinamide <-> Ribose 1-phosphate + Nicotinamide in the cytosol. N-Ribosylnicotinamide:orthophosphate ribosyltransferase (EC 2.4.2.1), encoded by CAETHG_RS00760.
- Nicotinamide + H2O -> NH3 + Niacin in the cytosol. Nicotinamide amidohydrolase (EC 3.5.1.19, 3.5.1.4), encoded by CAETHG_RS01795.
- ATP + NAD -> NADP + ADP in the cytosol. ATP:NAD+ 2'-phosphotransferase (EC 2.7.1.23), encoded by CAETHG_RS15750.
- NAD + L-Aspartate -> NADH + 2 H+ + Iminoaspartate in the cytosol. L-Aspartate dehydrogenase (EC 1.4.1.21), no gene assigned.
- Iminoaspartate + Glycerone-phosphate -> Quinolinate + H+ + 2 H2O + Phosphate in the cytosol. quinolinate synthase (EC 2.5.1.72), encoded by CAETHG_RS02395.

Genes: CAETHG_RS02395, CAETHG_RS13930, CAETHG_RS01795, CAETHG_RS13685, CAETHG_RS00760, CAETHG_RS16830, CAETHG_RS11775, CAETHG_RS02385, CAETHG_RS15750

Subsystem: Nicotinate and nicotinamide metabolism